Amino Acid Metabolism in an organism or community that the file does not name
Subsystem of lane122s000601_bin.1.o (franciscozorrilla/soil_auxo), a genome-scale metabolic model of an organism or community that the file does not name. It holds 7 reactions and 5 genes.
The model file names no subsystems; reactions are grouped by the subsystem or pathway that their identifiers have in BiGG, VMH, KEGG or MetaCyc, so a group may be only a fragment of its pathway.

reaction | equation | compartment | EC | gene rule | PMID
ALAD_L: L-alanine dehydrogenase | L-Alanine + H2O + NAD+ → H+ + NADH + Ammonium + Pyruvate | cytosol | 1.4.1.1 | k141_149946_flag_1_multi_4_0000_len_1686_2 | -
CSPMDDH: Carboxyspermidine dehydrogenase | L-Aspartate 4-semialdehyde + H+ + NADPH + Putrescine → Carboxyspermidine + H2O + NADP+ | cytosol | 1.5.1.43 | k141_27379_flag_1_multi_3_0000_len_2613_2 | -
CSPMDDC: Carboxynorspermidine decarboxylase | Carboxyspermidine + H+ → CO2 + Spermidine | cytosol | 4.1.1.96 | k141_27379_flag_1_multi_3_0000_len_2613_1 | -
PUTA3 | L-Glutamate 5-semialdehyde + H2O + NAD+ → L-Glutamate + 2 H+ + NADH | cytosol | 1.2.1.88, 1.5.1.12 | k141_659123_flag_1_multi_4_0000_len_3184_2 | -
ORNTAC: Ornithine transacetylase | N2-Acetyl-L-ornithine + L-Glutamate ⇌ N-Acetyl-L-glutamate + Ornithine | cytosol | 2.3.1.35 | k141_447670_flag_1_multi_3_0000_len_2027_4 | -
SHKK_1: Shikimate kinase | ATP + Shikimate → ADP + Shikimate 5-phosphate + H+ | cytosol | - | - | -
PSCVT_1: 3-phosphoshikimate 1-carboxyvinyltransferase | Phosphoenolpyruvate + Shikimate 5-phosphate ⇌ 5-O-(1-Carboxyvinyl)-3-phosphoshikimate + Phosphate | cytosol | - | - | -